520.1019 (emmamglass/ProbioticsAndWomensHealth): Pyruvate metabolism
Organism: Bordetella pertussis
16 reactions and 35 genes.
The model file names no subsystems; reactions are grouped by the subsystem or pathway that their identifiers have in BiGG, VMH, KEGG or MetaCyc, so a group may be only a fragment of its pathway.
The model names genes by KEGG entries, such as mcub:MCBB_1033. These are probably homologs, not this organism's own genes.

1. (R)-S-Lactoylglutathione methylglyoxal-lyase (isomerizing), EC 4.4.1.5
   (R)-S-Lactoylglutathione <=> GSH + 2-Oxopropanal  (cytosol)
   Genes: haxi:HAALTHF_01000n or mcub:MCBB_1033 or bme:BMEI0164 or oek:FFI11_018660 or bpet:B1917_0041 or ams:AMIS_49560

2. Glyoxalase Ii, EC 3.1.2.6
   H2O + (R)-S-Lactoylglutathione <=> GSH + H+ + D-Lactate  (cytosol)
   Genes: bpe:BP3213 or chri:DK842_08910

3. (R)-Lactate:ferricytochrome-c 2-oxidoreductase, EC 1.1.2.4
   D-Lactate + 2 Cytochrome c3+ <=> Pyruvate + 2 H+ + 2 Cytochrome c2+  (cytosol)
   Genes: bpe:BP2906

4. Malate Dehydrogenase (Oxaloacetate Decarboxylating) (Nadp+), EC 1.1.1.40
   L-Malate + NADP <=> NADPH + CO2 + Pyruvate  (cytosol)
   Genes: bpc:BPTD_1057 or bpe:BP3456 or bpe:BP1120

5. L-Lactate Dehydrogenase (Ferricytochrome), EC 1.1.2.3
   L-Lactate + 2 Cytochrome c3+ <=> Pyruvate + 2 H+ + 2 Cytochrome c2+  (cytosol)
   Genes: bpe:BP0484 or spiu:SPICUR_03650 or bpe:BP1293 or bpe:BP1669

6. ATP:pyruvate, water phosphotransferase, EC 2.7.9.2
   H2O + ATP + Pyruvate => Phosphate + AMP + Phosphoenolpyruvate + 3 H+  (cytosol)
   Genes: bpe:BP1436

7. NTP:pyruvate O2-phosphotransferase, EC 2.7.1.40
   NTP + Pyruvate <=> NDP + Phosphoenolpyruvate + H+  (cytosol)
   Genes: bpe:BP3333

8. Phosphoenolpyruvate Carboxylase, EC 4.1.1.31
   H2O + CO2 + Phosphoenolpyruvate <=> Phosphate + Oxaloacetate + H+  (cytosol)
   Genes: bpe:BP0215

9. Oxaloacetate Carboxy-Lyase (Pyruvate-Forming), EC 1.1.1.38, 1.1.1.40, 4.1.1.112
   Oxaloacetate + H+ => CO2 + Pyruvate  (cytosol)
   Genes: bpe:BP0884

10. D-Lactate Dehydrogenase, EC 1.1.1.28
   NAD + D-Lactate <=> NADH + Pyruvate + H+  (cytosol)
   Genes: bpe:BP0651

11. (S)-Malate:(acceptor) oxidoreductase, EC 1.1.5.4
   FAD + L-Malate <=> Oxaloacetate + FADH2  (cytosol)
   Genes: acti:UA75_05545 or acad:UA74_05540

12. D-Lactaldehyde Dehydrogenase, EC 1.1.1.21, 1.1.1.78, 1.1.1.79
   D-Lactaldehyde + NAD <=> NADH + H+ + 2-Oxopropanal  (cytosol)
   Genes: bpe:BP2304 or bpc:BPTD_0249

13. ATP:acetate adenylyltransferase, EC 6.2.1.1
   Acetate + ATP => Acetyl adenylate + PPi  (cytosol)
   Genes: pcon:B0A89_14370 or tsc:TSC_c07440 or ali:AZOLI_p10191 or bpe:BP2377 or bpc:BPTD_2841 or bpar:BN117_3238 or msv:Mesil_1587 or mhd:Marky_1817

14. Acetyl Adenylate:Coa Acetyltransferase, EC 6.2.1.1
   CoA + Acetyl adenylate <=> AMP + Acetyl-CoA + H+  (cytosol)
   Genes: pcon:B0A89_14370 or tsc:TSC_c07440 or ali:AZOLI_p10191 or bpe:BP2377 or bpc:BPTD_2841 or bpar:BN117_3238 or msv:Mesil_1587 or mhd:Marky_1817

15. Malate Synthase, EC 2.3.3.9, 4.1.3.2
   H2O + Acetyl-CoA + Glyoxalate => CoA + H+ + L-Malate  (cytosol)
   Genes: bpe:BP3680

16. Acetyl-CoA hydrolase, EC 3.1.2.1
   H2O + Acetyl-CoA => CoA + Acetate + H+  (cytosol)
   Genes: aex:Astex_0115

Genes: pcon:B0A89_14370, tsc:TSC_c07440, ali:AZOLI_p10191, bpe:BP2377, bpc:BPTD_2841, bpar:BN117_3238, msv:Mesil_1587, mhd:Marky_1817, haxi:HAALTHF_01000n, mcub:MCBB_1033, bme:BMEI0164, oek:FFI11_018660, bpet:B1917_0041, ams:AMIS_49560, bpe:BP2304, bpc:BPTD_0249, bpc:BPTD_1057, bpe:BP3456, bpe:BP1120, bpe:BP0884, bpe:BP3680, bpe:BP0484, spiu:SPICUR_03650, bpe:BP1293, bpe:BP1669, bpe:BP2906, bpe:BP1436, acti:UA75_05545, acad:UA74_05540, bpe:BP3333, bpe:BP3213, chri:DK842_08910, bpe:BP0215, bpe:BP0651, aex:Astex_0115